# De Novo Triacylglycerol Biosynthesis TG(i-24:0/8:0/20:0) (SMP0042807, PW043711)

Organism: Homo sapiens
Category: Metabolic

## Description
A triglyceride (TG, triacylglycerol, TAG, or triacylglyceride) is an ester derived from glycerol and three fatty acids. Triglycerides are the main constituents of body fat in humans and other animals, as well as vegetable fat. They are also present in the blood to enable the bidirectional transference of adipose fat and blood glucose from the liver, and are a major component of human skin oils. (Wikipedia) De novo biosynthesis of triglycerides is also known as the phosphatidic acid pathway, and it is mainly associated with the liver and adipose tissue. All membrane-localized enzymes are coloured dark green in the image. First, dihydroxyacetone phosphate (or glycerone phosphate) from glycolysis is used by the cytosolic enzyme glycerol-3-phosphate dehydrogenase [NAD(+)] to synthesize sn-glycerol 3-phosphate. Second, the mitochondrial outer membrane enzyme glycerol-3-phosphate acyltransferase esterifies an acyl-group to the sn-1 position of sn-glycerol 3-phosphate to form 1-acyl-sn-glycerol 3-phosphate (lysophosphatidic acid or LPA). The next three steps are localized to the endoplasmic reticulum membrane. The enzyme 1-acyl-sn-glycerol-3-phosphate acyltransferase converts LPA into phosphatidic acid (1,2-diacyl-sn-glycerol 3-phosphate) by esterifying an acyl-group to the sn-2 position of the glycerol backbone. Next, magnesium-dependent phosphatidate phosphatase catalyzes the conversion of phosphatidic acid into diacylglycerol. Last, the enzyme diacylglycerol O-acyltransferase synthesizes triacylglycerol from diacylglycerol and a fatty acyl-CoA.

## Reactions and transport
1. NADH + Dihydroxyacetone phosphate + Hydrogen Ion => NAD + Glycerol 3-phosphate; catalysed by Glycerol-3-phosphate dehydrogenase [NAD(+)], cytoplasmic (GPD1)
2. Isotetracosanoyl-CoA + Glycerol 3-phosphate => Coenzyme A + LPA(i-24:0/0:0); catalysed by Glycerol-3-phosphate acyltransferase 1, mitochondrial (GPAM)
3. LPA(i-24:0/0:0) + Octanoyl-CoA => Coenzyme A + PA(i-24:0/8:0); catalysed by 1-acyl-sn-glycerol-3-phosphate acyltransferase alpha (AGPAT1)
4. Water + PA(i-24:0/8:0) => DG(i-24:0/8:0/0:0) + Phosphate; catalysed by Phosphatidate phosphatase LPIN1 (LPIN1)
5. Eicosanoyl-CoA + DG(i-24:0/8:0/0:0) => Coenzyme A + TG(i-24:0/8:0/20:0); catalysed by Diacylglycerol O-acyltransferase 1 (DGAT1)

## Linked pathways
Glycolysis via Dihydroxyacetone phosphate

## Proteins
Glycerol-3-phosphate acyltransferase 1, mitochondrial (GPAM, Q9HCL2); Glycerol-3-phosphate dehydrogenase [NAD(+)], cytoplasmic (GPD1, P21695); 1-acyl-sn-glycerol-3-phosphate acyltransferase alpha (AGPAT1, Q99943); Diacylglycerol O-acyltransferase 1 (DGAT1, O75907); Phosphatidate phosphatase LPIN1 (LPIN1, Q14693)

## Metabolites
Coenzyme A; DG(i-24:0/8:0/0:0); Dihydroxyacetone phosphate; Eicosanoyl-CoA; Glycerol 3-phosphate; Hydrogen Ion; Isotetracosanoyl-CoA; LPA(i-24:0/0:0); NAD; NADH; Octanoyl-CoA; PA(i-24:0/8:0); Phosphate; TG(i-24:0/8:0/20:0); Water

## References
PMID 18238778, PMID 21873652, PMID 16214399, PMID 8944226, PMID 24549054, PMID 7772607, PMID 14702039, PMID 17974005